Pathway: Metabolic pathways - Burkholderia sp. YI23 (part 6 of 10)
KEGG pathway byi01100
Organism: Burkholderia sp. YI23 (Prokaryotes > Bacteria > Betaproteobacteria > Burkholderia)
Derived from the reference map by orthology, which does not show that the pathway is active here.

Nicotinate degradation, nicotinate => fumarate (module M00622, partly present):
6. Maleic acid <=> Fumarate (R01087, EC 5.2.1.1). Catalysed by maleate isomerase: BYI23_A013540, BYI23_A013600, BYI23_C007500, BYI23_D005170, BYI23_D006300, BYI23_D011180.

Galacturonate degradation, bacteria, galacturonate => pyruvate + glyceraldehyde-3P (module M00631, partly present):
1. D-Galacturonate <=> D-Tagaturonate. Reaction R01983. No gene is listed for this step.
2. D-Tagaturonate <=> D-Altronate. D-Altronate + NAD+ <=> D-Tagaturonate + NADH + H+ (R02555, EC 1.1.1.58). Catalysed by tagaturonate reductase: BYI23_A023490.
3. D-Altronate <=> 2-Dehydro-3-deoxy-D-gluconate. D-Altronate <=> 2-Dehydro-3-deoxy-D-gluconate + H2O (R01540, EC 4.2.1.7). Catalysed by altronate dehydratase large subunit: BYI23_B013000.
4. 2-Dehydro-3-deoxy-D-gluconate <=> 2-Dehydro-3-deoxy-6-phospho-D-gluconate. ATP + 2-Dehydro-3-deoxy-D-gluconate <=> ADP + 2-Dehydro-3-deoxy-6-phospho-D-gluconate (R01541, EC 2.7.1.45). Catalysed by 2-dehydro-3-deoxygluconokinase: pfkB (BYI23_A014850), BYI23_A015170.
5. 2-Dehydro-3-deoxy-6-phospho-D-gluconate <=> Pyruvate + D-Glyceraldehyde 3-phosphate. Reaction R05605 (BYI23_A021940), as in step 4 of module M00008.

Ketone body biosynthesis, acetyl-CoA => acetoacetate/3-hydroxybutyrate/acetone (module M00088, partly present):
1. Acetyl-CoA <=> Acetoacetyl-CoA. Reaction R00238 (BYI23_A000880, BYI23_A012380, BYI23_A015160, BYI23_A015240, BYI23_A016090, BYI23_C001360, BYI23_D005760, BYI23_D011250, BYI23_F000590, BYI23_A003090), as in step 28 of module M00087.
2. Acetoacetyl-CoA + Acetyl-CoA <=> (S)-3-Hydroxy-3-methylglutaryl-CoA. Reaction R01978. No gene is listed for this step.
3. (S)-3-Hydroxy-3-methylglutaryl-CoA <=> Acetoacetate + Acetyl-CoA. Reaction R01360 (BYI23_A000760, BYI23_A013120, BYI23_B006880, BYI23_D000460, BYI23_D010780, BYI23_D011760), as in step 8 of module M00036.
4. Acetoacetate <=> (R)-3-Hydroxybutanoate. (R)-3-Hydroxybutanoate + NAD+ <=> Acetoacetate + NADH + H+ (R01361, EC 1.1.1.30). Catalysed by 3-hydroxybutyrate dehydrogenase: BYI23_A016600, BYI23_B013580, BYI23_D003580.
5. From the product of step 3: Acetoacetate <=> Acetone. Acetoacetate <=> Acetone + CO2 (R01366, EC 4.1.1.4). Catalysed by acetoacetate decarboxylase: BYI23_D003570.

Methanofuran biosynthesis (module M00935, partly present):
1. D-Glyceraldehyde 3-phosphate <=> (5-Formylfuran-3-yl)methyl phosphate. (5-Formylfuran-3-yl)methyl phosphate + Orthophosphate + 2 H2O <=> 2 D-Glyceraldehyde 3-phosphate (R10935, EC 4.2.3.153). Catalysed by (5-formylfuran-3-yl)methyl phosphate synthase: BYI23_B014280.
2. (5-Formylfuran-3-yl)methyl phosphate <=> [5-(Aminomethyl)furan-3-yl]methyl phosphate. Reaction R11038. No gene is listed for this step.
3. [5-(Aminomethyl)furan-3-yl]methyl phosphate <=> [5-(Aminomethyl)furan-3-yl]methyl diphosphate. [5-(Aminomethyl)furan-3-yl]methyl phosphate + ATP <=> [5-(Aminomethyl)furan-3-yl]methyl diphosphate + ADP (R11039, EC 2.7.4.31). Catalysed by 5-(aminomethyl)-3-furanmethanol phosphate kinase: BYI23_B014270.
4. New starting compound: L-Tyrosine <=> Tyramine. Reaction R00736. No gene is listed for this step.
5. Tyramine <=> gamma-Glutamyltyramine. ATP + Tyramine + L-Glutamate <=> ADP + Orthophosphate + gamma-Glutamyltyramine (R10902, EC 6.3.4.24). Catalysed by tyramine---L-glutamate ligase: BYI23_B014250.
6. [5-(Aminomethyl)furan-3-yl]methyl diphosphate + gamma-Glutamyltyramine <=> (4-{4-[2-(gamma-L-Glutamylamino)ethyl]phenoxymethyl}furan-2-yl)methanamine. [5-(Aminomethyl)furan-3-yl]methyl diphosphate + gamma-Glutamyltyramine <=> (4-{4-[2-(gamma-L-Glutamylamino)ethyl]phenoxymethyl}furan-2-yl)methanamine + Diphosphate (R11040, EC 2.5.1.131). Catalysed by (4-(4-[2-(gamma-L-glutamylamino)ethyl]phenoxymethyl)furan-2-yl)methanamine synthase: BYI23_B014260.

Methionine degradation (module M00035, partly present):
1. L-Methionine <=> S-Adenosyl-L-methionine. Reaction R00177 (BYI23_A027190), as in step 1 of module M00034.
2. S-Adenosyl-L-methionine <=> S-Adenosyl-L-homocysteine. S-Adenosyl-L-methionine + DNA cytosine <=> S-Adenosyl-L-homocysteine + 5-Methylcytosine in DNA (R04858, EC 2.1.1.37). Catalysed by DNA (cytosine-5)-methyltransferase 1: BYI23_E000380.
3. S-Adenosyl-L-homocysteine <=> L-Homocysteine. S-Adenosyl-L-homocysteine + H2O <=> Adenosine + L-Homocysteine (R00192, EC 3.13.2.1). Catalysed by adenosylhomocysteinase: BYI23_A025800.
4. L-Serine + L-Homocysteine <=> L-Cystathionine. Reaction R01290. No gene is listed for this step.

Polyamine biosynthesis, arginine => agmatine => putrescine => spermidine (module M00133, partly present):
1. L-Arginine <=> Agmatine. L-Arginine <=> Agmatine + CO2 (R00566, EC 4.1.1.19). Catalysed by arginine decarboxylase: BYI23_A006210.
2. Agmatine <=> Putrescine. Agmatine + H2O <=> Putrescine + Urea (R01157, EC 3.5.3.11). Catalysed by agmatinase: BYI23_C002210.
3. New starting compound: S-Adenosyl-L-methionine <=> S-Adenosylmethioninamine. Reaction R00178. No gene is listed for this step.
4. S-Adenosylmethioninamine + Putrescine <=> Spermidine. Reaction R01920 (BYI23_E001570), as in step 3 of module M00034.

GABA biosynthesis, prokaryotes, putrescine => GABA (module M00136, partly present):
1. Putrescine <=> gamma-L-Glutamylputrescine. Reaction R07414. No gene is listed for this step.
2. gamma-L-Glutamylputrescine <=> gamma-Glutamyl-gamma-aminobutyraldehyde. gamma-L-Glutamylputrescine + H2O + Oxygen <=> gamma-Glutamyl-gamma-aminobutyraldehyde + Ammonia + Hydrogen peroxide (R07415, EC 1.4.3.-). Catalysed by gamma-glutamylputrescine oxidase: BYI23_C009130.
3. gamma-Glutamyl-gamma-aminobutyraldehyde <=> 4-(L-gamma-Glutamylamino)butanoate. gamma-Glutamyl-gamma-aminobutyraldehyde + NAD+ + H2O <=> 4-(L-gamma-Glutamylamino)butanoate + NADH + H+ (R07417, EC 1.2.1.99). Catalysed by 4-(gamma-glutamylamino)butanal dehydrogenase: BYI23_B001730, BYI23_B002480, BYI23_D006610. Alternatively: gamma-Glutamyl-gamma-aminobutyraldehyde + NADP+ + H2O <=> 4-(L-gamma-Glutamylamino)butanoate + NADPH + H+ (R07418, EC 1.2.1.99). Catalysed by 4-(gamma-glutamylamino)butanal dehydrogenase: BYI23_B001730, BYI23_B002480, BYI23_D006610.
4. 4-(L-gamma-Glutamylamino)butanoate <=> 4-Aminobutanoate. Reaction R07419. No gene is listed for this step.

C1-unit interconversion, prokaryotes (module M00140, partly present):
1. Tetrahydrofolate <=> 5,10-Methylenetetrahydrofolate. Reaction R00945 (BYI23_A021710, BYI23_C011530, BYI23_D006640), as in step 4 of module M00975.
2. 5,10-Methylenetetrahydrofolate <=> 5,10-Methenyltetrahydrofolate. 5,10-Methylenetetrahydrofolate + NADP+ <=> 5,10-Methenyltetrahydrofolate + NADPH (R01220, EC 1.5.1.5). Catalysed by methylenetetrahydrofolate dehydrogenase (NADP+) / methenyltetrahydrofolate cyclohydrolase: folD (BYI23_A008990).
3. 5,10-Methenyltetrahydrofolate <=> 10-Formyltetrahydrofolate. 5,10-Methenyltetrahydrofolate + H2O <=> 10-Formyltetrahydrofolate + H+ (R01655, EC 3.5.4.9). Catalysed by methylenetetrahydrofolate dehydrogenase (NADP+) / methenyltetrahydrofolate cyclohydrolase: folD.
4. 10-Formyltetrahydrofolate <=> Tetrahydrofolate. Reaction R00943. No gene is listed for this step.

Isoleucine biosynthesis, pyruvate => 2-oxobutanoate (module M00535, partly present):
1. Pyruvate <=> (R)-2-Methylmalate. Reaction R07399. No gene is listed for this step.
2. (R)-2-Methylmalate <=> 2-Methylmaleate. (R)-2-Methylmalate <=> 2-Methylmaleate + H2O (R03896, EC 4.2.1.35). Catalysed by 3-isopropylmalate/(R)-2-methylmalate dehydratase large subunit: BYI23_B011790, BYI23_C000910, BYI23_C007250, BYI23_C012330, BYI23_D003970, BYI23_D004350, BYI23_D016140; 3-isopropylmalate/(R)-2-methylmalate dehydratase small subunit: BYI23_B011780, BYI23_C000920, BYI23_C007260, BYI23_C012340, BYI23_D004360.
3. 2-Methylmaleate <=> D-erythro-3-Methylmalate. 2-Methylmaleate + H2O <=> D-erythro-3-Methylmalate (R03898, EC 4.2.1.35). Catalysed by 3-isopropylmalate/(R)-2-methylmalate dehydratase large subunit: BYI23_B011790, BYI23_C000910, BYI23_C007250, BYI23_C012330, BYI23_D003970, BYI23_D004350, BYI23_D016140; 3-isopropylmalate/(R)-2-methylmalate dehydratase small subunit: BYI23_B011780, BYI23_C000920, BYI23_C007260, BYI23_C012340, BYI23_D004360.
4. D-erythro-3-Methylmalate <=> 2-Oxobutanoate. 2-Oxobutanoate + CO2 + NADH + H+ <=> D-erythro-3-Methylmalate + NAD+ (R00994, EC 1.1.1.85). Catalysed by 3-isopropylmalate dehydrogenase: BYI23_B011770, BYI23_C000930, BYI23_C012350.

Und-P-alpha-L-Ara4N biosynthesis, UDP-Glc => UDP-L-Ara4FN => Und-P-alpha-L-Ara4N (module M00761, partly present):
1. UDP-glucose <=> UDP-glucuronate. Reaction R00286 (BYI23_A019820), as in step 2 of module M00129.
2. UDP-glucuronate <=> UDP-L-Ara4O. Reaction R07658. No gene is listed for this step.
3. UDP-L-Ara4O <=> UDP-L-Ara4N. Reaction R07659. No gene is listed for this step.
4. UDP-L-Ara4N <=> UDP-L-Ara4FN. Reaction R07660. No gene is listed for this step.
5. UDP-L-Ara4FN <=> Undecaprenyl phosphate alpha-L-Ara4FN. UDP-L-Ara4FN + di-trans,poly-cis-Undecaprenyl phosphate <=> Undecaprenyl phosphate alpha-L-Ara4FN + UDP (R07661, EC 2.4.2.53). Catalysed by undecaprenyl-phosphate 4-deoxy-4-formamido-L-arabinose transferase: BYI23_A011800.
6. Undecaprenyl phosphate alpha-L-Ara4FN <=> Undecaprenyl phosphate alpha-L-Ara4N. Undecaprenyl phosphate alpha-L-Ara4FN + H2O <=> Undecaprenyl phosphate alpha-L-Ara4N + Formate (R07662, EC 3.5.1.-). Catalysed by undecaprenyl phosphate-alpha-L-ara4FN deformylase: BYI23_A011770.

C10-C20 isoprenoid biosynthesis, bacteria (module M00364, partly present):
1. Dimethylallyl diphosphate + Isopentenyl diphosphate <=> Geranyl diphosphate. Dimethylallyl diphosphate + Isopentenyl diphosphate <=> Diphosphate + Geranyl diphosphate (R01658, EC 2.5.1.1). Catalysed by farnesyl diphosphate synthase: BYI23_B011160.
2. Geranyl diphosphate + Isopentenyl diphosphate <=> trans,trans-Farnesyl diphosphate. Geranyl diphosphate + Isopentenyl diphosphate <=> Diphosphate + trans,trans-Farnesyl diphosphate (R02003, EC 2.5.1.10). Catalysed by farnesyl diphosphate synthase: BYI23_B011160.
3. trans,trans-Farnesyl diphosphate + Isopentenyl diphosphate <=> Geranylgeranyl diphosphate. Reaction R02061. No gene is listed for this step.

Galactose degradation, Leloir pathway, galactose => alpha-D-glucose-1P (module M00632, partly present):
1. D-Galactose <=> alpha-D-Galactose (R10619, EC 5.1.3.3). Catalysed by aldose 1-epimerase: BYI23_A022230, BYI23_B006640, BYI23_D007380, BYI23_D008930.
2. alpha-D-Galactose <=> alpha-D-Galactose 1-phosphate. Reaction R01092. No gene is listed for this step.
3. alpha-D-Galactose 1-phosphate + UDP-glucose <=> UDP-alpha-D-galactose + D-Glucose 1-phosphate. Reaction R00955. No gene is listed for this step.
4. UDP-alpha-D-galactose <=> UDP-glucose. UDP-glucose <=> UDP-alpha-D-galactose (R00291, EC 5.1.3.2). Catalysed by UDP-glucose 4-epimerase: BYI23_A020390, BYI23_A020800.

Glycogen degradation, glycogen => glucose-6P (module M00855, partly present):
1. Starch <=> D-Glucose 1-phosphate. Starch + Orthophosphate <=> Amylose + D-Glucose 1-phosphate (R02111, EC 2.4.1.1). Catalysed by glycogen phosphorylase: BYI23_B009690, BYI23_C012890; 4-alpha-glucanotransferase: BYI23_B011500.
2. D-Glucose 1-phosphate <=> D-Glucose 6-phosphate (R08639, EC 5.4.2.2). Catalysed by phosphomannomutase / phosphoglucomutase: BYI23_A020350.

D-Arginine racemization, D-arginine => L-arginine (module M00947, partly present):
1. D-Arginine <=> 5-Guanidino-2-oxopentanoate. Reaction R11018. No gene is listed for this step.
2. 5-Guanidino-2-oxopentanoate <=> L-Arginine. 5-Guanidino-2-oxopentanoate + NADH + H+ + Ammonia <=> L-Arginine + NAD+ + H2O (R11031, EC 1.4.1.25). Catalysed by L-arginine dehydrogenase: BYI23_C013410. Alternatively: 5-Guanidino-2-oxopentanoate + NADPH + H+ + Ammonia <=> L-Arginine + NADP+ + H2O (R11032, EC 1.4.1.25). Catalysed by L-arginine dehydrogenase: BYI23_C013410.

GDP-DDmanHep biosynthesis, sedoheptulose-7P => GDP-DDmanHep (module M01028, partly present):
1. Sedoheptulose 7-phosphate <=> D-glycero-alpha-D-manno-Heptose 7-phosphate (R09769, EC 5.3.1.28). Catalysed by D-sedoheptulose 7-phosphate isomerase: BYI23_A027550.
2. D-glycero-alpha-D-manno-Heptose 7-phosphate <=> D-glycero-alpha-D-manno-Heptose 1,7-bisphosphate. Reaction R09770. No gene is listed for this step.
3. D-glycero-alpha-D-manno-Heptose 1,7-bisphosphate <=> D-glycero-alpha-D-manno-Heptose 1-phosphate. D-glycero-alpha-D-manno-Heptose 1,7-bisphosphate + H2O <=> D-glycero-alpha-D-manno-Heptose 1-phosphate + Orthophosphate (R09771, EC 3.1.3.83). Catalysed by D-glycero-D-manno-heptose 1,7-bisphosphate phosphatase: BYI23_A003960.
4. D-glycero-alpha-D-manno-Heptose 1-phosphate <=> GDP-D-glycero-alpha-D-manno-heptose. Reaction R09772. No gene is listed for this step.

Dimethylsulfoniopropionate (DMSP) degradation, demethylation pathway, DMSP => methanethiol (module M00990, partly present):
1. S,S-Dimethyl-beta-propiothetin <=> 3-(Methylthio)propanoate. Reaction R10333. No gene is listed for this step.
2. 3-(Methylthio)propanoate <=> 3-(Methylthio)propanoyl-CoA. ATP + 3-(Methylthio)propanoate + CoA <=> AMP + Diphosphate + 3-(Methylthio)propanoyl-CoA (R10820, EC 6.2.1.44). Catalysed by 3-(methylthio)propionyl---CoA ligase: BYI23_A012340, BYI23_D009030.
3. 3-(Methylthio)propanoyl-CoA <=> 3-(Methylthio)acryloyl-CoA. 3-(Methylthio)propanoyl-CoA + Acceptor <=> 3-(Methylthio)acryloyl-CoA + Reduced acceptor (R11130, EC 1.3.99.41). Catalysed by 3-(methylsulfanyl)propanoyl-CoA dehydrogenase: BYI23_A003070, BYI23_A019680.
4. 3-(Methylthio)acryloyl-CoA <=> Methanethiol + Acetaldehyde. Reaction R10936. No gene is listed for this step.

Further reactions:
3-Oxopropanoate <=> 3-Hydroxypropanoate. 3-Hydroxypropanoate + NADP+ <=> 3-Oxopropanoate + NADPH + H+ (R09289, EC 1.1.1.-). Catalysed by 3-hydroxy acid dehydrogenase / malonic semialdehyde reductase: BYI23_A021720, BYI23_C005250.
3-Hydroxypropionyl-CoA <=> Propenoyl-CoA. 3-Hydroxypropionyl-CoA <=> Propenoyl-CoA + H2O (R03045, EC 4.2.1.17). Catalysed by enoyl-CoA hydratase: BYI23_A023040, BYI23_C008090.
Propenoyl-CoA <=> Propanoyl-CoA. Propanoyl-CoA + NADP+ <=> Propenoyl-CoA + NADPH + H+ (R00919, EC 1.3.1.-). Catalysed by acrylyl-CoA reductase (NADPH): BYI23_B005200.
(R)-Methylmalonyl-CoA <=> Succinyl-CoA (R00833, EC 5.4.99.2). Catalysed by methylmalonyl-CoA mutase: BYI23_B001320.
3-Methylfumaryl-CoA <=> (3S)-Citramalyl-CoA. 3-Methylfumaryl-CoA + H2O <=> (3S)-Citramalyl-CoA (R09282, EC 4.2.1.153). Catalysed by 3-methylfumaryl-CoA hydratase: BYI23_C007610, BYI23_D006010.
trans,trans-Farnesyl diphosphate <=> Presqualene diphosphate. 2 trans,trans-Farnesyl diphosphate <=> Diphosphate + Presqualene diphosphate (R00702, EC 2.5.1.21). Catalysed by farnesyl-diphosphate farnesyltransferase: BYI23_D009940.
Presqualene diphosphate <=> Squalene. Presqualene diphosphate + NADPH + H+ <=> Diphosphate + Squalene + NADP+ (R02872, EC 2.5.1.21). Catalysed by farnesyl-diphosphate farnesyltransferase: BYI23_D009940.
2-Hydroxymuconate <=> gamma-Oxalocrotonate (R03966, EC 5.3.2.6). Catalysed by 4-oxalocrotonate tautomerase: BYI23_B008580, BYI23_C004210, BYI23_C005700, BYI23_C007090, BYI23_D007230, BYI23_D009240.
2-Hydroxy-2,4-pentadienoate <=> 4-Hydroxy-2-oxopentanoate. 2-Hydroxy-2,4-pentadienoate + H2O <=> 4-Hydroxy-2-oxopentanoate (R02601, EC 4.2.1.80). Catalysed by 2-keto-4-pentenoate hydratase: BYI23_A012640, BYI23_D007770.
2-Hydroxy-5-methyl-cis,cis-muconate <=> 2-Oxo-5-methyl-cis-muconate (R05389, EC 5.3.2.6). Catalysed by 4-oxalocrotonate tautomerase: BYI23_B008580, BYI23_C004210, BYI23_C005700, BYI23_C007090, BYI23_D007230, BYI23_D009240.
3-Oxo-OPC8-CoA <=> OPC6-CoA. OPC6-CoA + Acetyl-CoA <=> CoA + 3-Oxo-OPC8-CoA (R07891, EC 2.3.1.16). Catalysed by acetyl-CoA acyltransferase: BYI23_A003090.
3-Oxo-OPC6-CoA <=> OPC4-CoA. OPC4-CoA + Acetyl-CoA <=> CoA + 3-Oxo-OPC6-CoA (R07895, EC 2.3.1.16). Catalysed by acetyl-CoA acyltransferase: BYI23_A003090.
3-Oxo-OPC4-CoA <=> (+)-7-Isojasmonic acid CoA. (+)-7-Isojasmonic acid CoA + Acetyl-CoA <=> CoA + 3-Oxo-OPC4-CoA (R07899, EC 2.3.1.16). Catalysed by acetyl-CoA acyltransferase: BYI23_A003090.
Acetoacetyl-CoA <=> (R)-3-Hydroxybutanoyl-CoA. (R)-3-Hydroxybutanoyl-CoA + NADP+ <=> Acetoacetyl-CoA + NADPH + H+ (R01977, EC 1.1.1.36). Catalysed by acetoacetyl-CoA reductase: BYI23_A015230, BYI23_D011240.
2-Oxoglutarate <=> L-Glutamate. L-Glutamate + NADP+ + H2O <=> 2-Oxoglutarate + Ammonia + NADPH + H+ (R00248, EC 1.4.1.13, 1.4.1.3). Catalysed by glutamate dehydrogenase (NAD(P)+): BYI23_A003180; glutamate synthase (NADPH) large chain: BYI23_A023920; glutamate synthase (NADPH) small chain: BYI23_A023910.
Geranylgeranyl diphosphate <=> Prephytoene diphosphate. 2 Geranylgeranyl diphosphate <=> Diphosphate + Prephytoene diphosphate (R02065, EC 2.5.1.32). Catalysed by 15-cis-phytoene synthase: BYI23_A012070.
Prephytoene diphosphate <=> 15-cis-Phytoene. Prephytoene diphosphate <=> Diphosphate + 15-cis-Phytoene (R04218, EC 2.5.1.32). Catalysed by 15-cis-phytoene synthase: BYI23_A012070.
trans-Anhydromevalonate 5-phosphate <=> Isopentenyl phosphate. trans-Anhydromevalonate 5-phosphate <=> Isopentenyl phosphate + CO2 (R12895, EC 4.1.1.126). Catalysed by flavin prenyltransferase: BYI23_A023350, BYI23_C003120, BYI23_C013350, BYI23_D005130.
Phosphoenolpyruvate <=> Pyruvate. ATP + Pyruvate <=> ADP + Phosphoenolpyruvate (R00200, EC 2.7.1.40). Catalysed by pyruvate kinase: BYI23_A004690, BYI23_D015370.
5-Oxopentanoate <=> Glutarate. 5-Oxopentanoate + NAD+ + H2O <=> Glutarate + NADH + H+ (R02401, EC 1.2.1.20). Catalysed by succinate-semialdehyde dehydrogenase / glutarate-semialdehyde dehydrogenase: BYI23_B009540, BYI23_B009990, BYI23_C003110, BYI23_C008060, BYI23_C009050, BYI23_D002920, BYI23_D012790.
Glutarate <=> Glutaryl-CoA. Glutarate + Succinyl-CoA <=> Glutaryl-CoA + Succinate (R13035, EC 2.8.3.-). Catalysed by glutaryl-CoA transferase: BYI23_A018330, BYI23_C007120.
Glutaryl-CoA <=> Crotonoyl-CoA. Glutaryl-CoA + Electron-transferring flavoprotein <=> Crotonoyl-CoA + Reduced electron-transferring flavoprotein + CO2 (R02488, EC 1.3.8.6). Catalysed by glutaryl-CoA dehydrogenase: BYI23_A021610.
D-Lysine <=> 6-Amino-2-oxohexanoate (R13034). Catalysed by D-lysine oxidase: BYI23_C013390.
Delta1-Piperideine-2-carboxylate <=> L-Pipecolate. L-Pipecolate + NADP+ <=> Delta1-Piperideine-2-carboxylate + NADPH + H+ (R02203, EC 1.5.1.1). Catalysed by 1-piperideine-2-carboxylate/1-pyrroline-2-carboxylate reductase [NAD(P)H]: BYI23_B003960, BYI23_C005280.
L-2-Aminoadipate 6-semialdehyde <=> L-2-Aminoadipate (R13037). Catalysed by L-aminoadipate-semialdehyde dehydrogenase: BYI23_B006940.
L-2-Aminoadipate <=> 2-Oxoadipate. L-2-Aminoadipate + 2-Oxoglutarate <=> 2-Oxoadipate + L-Glutamate (R01939, EC 2.6.1.39). Catalysed by 2-aminoadipate transaminase: gntR.
D-Glycerate <=> 2-Phospho-D-glycerate. D-Glycerate + ATP <=> 2-Phospho-D-glycerate + ADP (R08572, EC 2.7.1.165). Catalysed by glycerate 2-kinase: BYI23_A012120; glycerate 2-kinase: BYI23_C005550, BYI23_D015380.
Uridine <=> alpha-D-Ribose 1-phosphate. Uridine + Orthophosphate <=> Uracil + alpha-D-Ribose 1-phosphate (R01876, EC 2.4.2.2). Catalysed by purine/pyrimidine-nucleoside phosphorylase: BYI23_C011150.
D-Ribulose 1-phosphate <=> Glycerone phosphate. D-Ribulose 1-phosphate <=> Glycerone phosphate + Glycolaldehyde (R12696, EC 4.1.2.17). Catalysed by L-fuculose-phosphate aldolase: BYI23_C002550, BYI23_C002660.
Demethylmenaquinol <=> Menaquinol. Demethylmenaquinol + S-Adenosyl-L-methionine <=> Menaquinol + S-Adenosyl-L-homocysteine (R09736, EC 2.1.1.163). Catalysed by demethylmenaquinone methyltransferase / 2-methoxy-6-polyprenyl-1,4-benzoquinol methylase: BYI23_A002960, BYI23_D004420.
Xylitol <=> D-Xylulose. Xylitol + NAD+ <=> D-Xylulose + NADH + H+ (R01896, EC 1.1.1.9). Catalysed by D-xylulose reductase: BYI23_D008410.
D-Xylulose <=> D-Xylulose 5-phosphate. ATP + D-Xylulose <=> ADP + D-Xylulose 5-phosphate (R01639, EC 2.7.1.17). Catalysed by xylulokinase: BYI23_A004940, BYI23_A005100.
trans-Cinnamate <=> cis-3-(3-Carboxyethenyl)-3,5-cyclohexadiene-1,2-diol. trans-Cinnamate + Oxygen + NADH + H+ <=> cis-3-(3-Carboxyethenyl)-3,5-cyclohexadiene-1,2-diol + NAD+ (R06783, EC 1.14.12.19). Catalysed by 3-phenylpropionate/trans-cinnamate dioxygenase ferredoxin reductase component: BYI23_C011280, BYI23_D003200, BYI23_D004930, BYI23_D006370, BYI23_D012580, BYI23_D012650; 3-phenylpropionate/trans-cinnamate dioxygenase ferredoxin component: BYI23_C011400, BYI23_C013140, BYI23_D006380, BYI23_D006900.
trans-3-Hydroxycinnamate <=> trans-2,3-Dihydroxycinnamate. trans-3-Hydroxycinnamate + Oxygen + NADH + H+ <=> trans-2,3-Dihydroxycinnamate + H2O + NAD+ (R06787, EC 1.14.13.127). Catalysed by 3-(3-hydroxy-phenyl)propionate hydroxylase: BYI23_B003840.
p-Tolualdehyde <=> Toluate. p-Tolualdehyde + NADP+ + H2O <=> Toluate + NADPH + H+ (R05289, EC 1.2.1.28). Catalysed by benzaldehyde dehydrogenase (NAD): BYI23_D002220.
2-Methylbenzaldehyde <=> o-Toluate. 2-Methylbenzaldehyde + NADP+ + H2O <=> o-Toluate + NADPH + H+ (R05663, EC 1.2.1.28). Catalysed by benzaldehyde dehydrogenase (NAD): BYI23_D002220.
3-Methylbenzaldehyde <=> m-Methylbenzoate. 3-Methylbenzaldehyde + NADP+ + H2O <=> m-Methylbenzoate + NADPH + H+ (R05664, EC 1.2.1.28). Catalysed by benzaldehyde dehydrogenase (NAD): BYI23_D002220.
Coproporphyrin III <=> Fe-coproporphyrin III. Fe-coproporphyrin III + 2 H+ <=> Coproporphyrin III + Fe2+ (R11329, EC 4.99.1.9). Catalysed by protoporphyrin/coproporphyrin ferrochelatase: BYI23_A003820.
L-Galactose <=> L-Galactono-1,4-lactone. L-Galactose + NAD+ <=> L-Galactono-1,4-lactone + NADH + H+ (R07675, EC 1.1.1.122). Catalysed by D-threo-aldose 1-dehydrogenase: BYI23_B012990, BYI23_C013040.
Pyruvate <=> L-Alanine. L-Alanine + 2-Oxoglutarate <=> Pyruvate + L-Glutamate (R00258, EC 2.6.1.2). Catalysed by alanine-synthesizing transaminase: BYI23_A011850.
CO2 <=> Formylmethanofuran. Formylmethanofuran + 2 Oxidized ferredoxin + H2O <=> Methanofuran + 2 Reduced ferredoxin + CO2 + 2 H+ (R03015, EC 1.2.7.12). Catalysed by formylmethanofuran dehydrogenase subunit A: BYI23_B014220; formylmethanofuran dehydrogenase subunit B: BYI23_B014230; formylmethanofuran dehydrogenase subunit C: BYI23_B014200.
Formylmethanofuran <=> 5-Formyl-5,6,7,8-tetrahydromethanopterin. Formylmethanofuran + 5,6,7,8-Tetrahydromethanopterin <=> Methanofuran + 5-Formyl-5,6,7,8-tetrahydromethanopterin (R03390, EC 2.3.1.101). Catalysed by formylmethanofuran--tetrahydromethanopterin N-formyltransferase: BYI23_B014210.
5-Formyl-5,6,7,8-tetrahydromethanopterin <=> 5,10-Methenyltetrahydromethanopterin. 5,10-Methenyltetrahydromethanopterin + H2O <=> 5-Formyl-5,6,7,8-tetrahydromethanopterin + H+ (R03464, EC 3.5.4.27). Catalysed by methenyltetrahydromethanopterin cyclohydrolase: BYI23_B014460.
N-Acetyl-L-citrulline <=> L-Citrulline. N-Acetyl-L-citrulline + H2O <=> Acetate + L-Citrulline (R09107, EC 3.5.1.16). Catalysed by acetylornithine deacetylase: argE.
Anthraniloyl-CoA <=> 2-Methylquinolin-4-ol. Anthraniloyl-CoA + 2 Malonyl-CoA <=> 2-Methylquinolin-4-ol + 3 CO2 + 3 CoA (R12049, EC 2.3.1.-). Catalysed by acyl carrier protein: BYI23_A019040, BYI23_D004530.
Indoleglycerol phosphate <=> Indole. Indoleglycerol phosphate <=> Indole + D-Glyceraldehyde 3-phosphate (R02340, EC 4.2.1.20). Catalysed by tryptophan synthase alpha chain: BYI23_B011700; tryptophan synthase beta chain: BYI23_B011720.
Acetate <=> Acetyl-CoA. ATP + Acetate + CoA <=> AMP + Diphosphate + Acetyl-CoA (R00235, EC 6.2.1.1). Catalysed by acetyl-CoA synthetase: BYI23_A009340, BYI23_B010190, BYI23_D005770, BYI23_D013080.
5,10-Methylenetetrahydrofolate <=> 5-Methyltetrahydrofolate. 5-Methyltetrahydrofolate + NAD+ <=> 5,10-Methylenetetrahydrofolate + NADH + H+ (R07168, EC 1.5.1.54). Catalysed by methylenetetrahydrofolate reductase (NADH): BYI23_A025780.
L-4-Hydroxyphenylglycine + L-Arginine + L-Serine <=> Nocardicin G. 5 ATP + 3 L-4-Hydroxyphenylglycine + L-Arginine + L-Serine + H2O <=> 5 AMP + 5 Diphosphate + Nocardicin G + L-4-Hydroxyphenylglycyl-L-arginine (R10880). Catalysed by MbtH protein: BYI23_C002080, mbtH (BYI23_C008600), mbtH (BYI23_D002430).
Phosphoenolpyruvate <=> 3-Phosphonopyruvate (R00661, EC 5.4.2.9). Catalysed by phosphoenolpyruvate phosphomutase: BYI23_A006810.
3-Phosphonopyruvate <=> Phosphonoacetaldehyde. 3-Phosphonopyruvate <=> Phosphonoacetaldehyde + CO2 (R04053, EC 4.1.1.82). Catalysed by phosphonopyruvate decarboxylase: BYI23_A006820.
Thiamin monophosphate <=> Thiamine. Thiamin monophosphate + H2O <=> Thiamine + Orthophosphate (R02135, EC 3.1.3.100). Catalysed by ribosome biogenesis GTPase / thiamine phosphate phosphatase: BYI23_A019560.
2-trans,6-trans-Farnesal <=> Farnesoic acid. 2-trans,6-trans-Farnesal + NAD+ + H2O <=> Farnesoic acid + NADH + H+ (R08146, EC 1.2.1.3). Catalysed by aldehyde dehydrogenase (NAD+): BYI23_A020160, badh, BYI23_B010500, BYI23_C009260, BYI23_C009740, BYI23_C010710, BYI23_C012180, BYI23_C012780, BYI23_D005810, BYI23_E003810.
Benzylsuccinate <=> Benzylsuccinyl-CoA. Benzylsuccinate + Succinyl-CoA <=> Benzylsuccinyl-CoA + Succinate (R05588, EC 2.8.3.15). Catalysed by benzylsuccinate CoA-transferase BbsE subunit: bbsE (BYI23_C006090); benzylsuccinate CoA-transferase BbsF subunit: BYI23_C006080.
E-Phenylitaconyl-CoA <=> (2S)-[(R)-Hydroxy(phenyl)methyl]succinyl-CoA. E-Phenylitaconyl-CoA + H2O <=> (2S)-[(R)-Hydroxy(phenyl)methyl]succinyl-CoA (R05599, EC 4.2.1.180). Catalysed by (E)-benzylidenesuccinyl-CoA hydratase: BYI23_D000190, BYI23_D015950.
L-Threonine <=> 2-Oxobutanoate. L-Threonine <=> 2-Oxobutanoate + Ammonia (R00996, EC 4.3.1.19). Catalysed by threonine dehydratase: BYI23_A002920, BYI23_A011960, eutB.
(Gal)1 (GlcNAc)2 (S)1 <=> (Gal)1 (GlcNAc)1 (S)1. G13074 + H2O <=> G01391 + N-Acetyl-D-glucosamine (R07809, EC 3.2.1.52). Catalysed by hexosaminidase: BYI23_A012280.
(Gal)1 (GlcNAc)2 (S)2 <=> (Gal)1 (GlcNAc)1 (S)1. G13073 + H2O <=> G01391 + N-Acetyl-D-glucosamine 6-sulfate (R07810, EC 3.2.1.52). Catalysed by hexosaminidase: BYI23_A012280.
S-Adenosyl-L-homocysteine <=> S-Ribosyl-L-homocysteine. S-Adenosyl-L-homocysteine + H2O <=> S-Ribosyl-L-homocysteine + Adenine (R00194, EC 3.2.2.9). Catalysed by adenosylhomocysteine nucleosidase: BYI23_A018110.
7,8-Dihydroneopterin 3'-triphosphate <=> 6-Pyruvoyltetrahydropterin. 7,8-Dihydroneopterin 3'-triphosphate <=> 6-Pyruvoyltetrahydropterin + Triphosphate (R04286, EC 4.2.3.12). Catalysed by 6-pyruvoyltetrahydropterin/6-carboxytetrahydropterin synthase: BYI23_A000310.
L-Serine <=> O-Acetyl-L-serine. L-Serine + Acetyl-CoA <=> O-Acetyl-L-serine + CoA (R00586, EC 2.3.1.30). Catalysed by serine O-acetyltransferase: BYI23_A017390, BYI23_B002710.
Ammonia <=> L-Glutamine. ATP + L-Glutamate + Ammonia <=> ADP + Orthophosphate + L-Glutamine (R00253, EC 6.3.1.2). Catalysed by glutamine synthetase: BYI23_A008850, BYI23_B002810, BYI23_D003180.
(2R)-3-Sulfolactate <=> 3-Sulfopyruvate. (2R)-3-Sulfolactate + NAD+ <=> 3-Sulfopyruvate + NADH + H+ (R07136, EC 1.1.1.37). Catalysed by malate dehydrogenase: BYI23_B011890.
D-Mannonate <=> 2-Dehydro-3-deoxy-D-gluconate. D-Mannonate <=> 2-Dehydro-3-deoxy-D-gluconate + H2O (R05606, EC 4.2.1.8). Catalysed by mannonate dehydratase: BYI23_D000400.
3-Oxopropanoate <=> Acetyl-CoA. 3-Oxopropanoate + CoA + NAD+ <=> Acetyl-CoA + CO2 + NADH + H+ (R00705, EC 1.2.1.18, 1.2.1.27). Catalysed by malonate-semialdehyde dehydrogenase (acetylating) / methylmalonate-semialdehyde dehydrogenase: BYI23_B007200, BYI23_D009850.
3-Oxopropanoate <=> Acetyl-CoA. 3-Oxopropanoate + CoA + NADP+ <=> Acetyl-CoA + CO2 + NADPH + H+ (R00706, EC 1.2.1.18). Catalysed by malonate-semialdehyde dehydrogenase (acetylating) / methylmalonate-semialdehyde dehydrogenase: BYI23_B007200, BYI23_D009850.
Reduced FMN <=> FMN. Reduced FMN + NAD+ <=> FMN + NADH + H+ (R05705, EC 1.5.1.36). Catalysed by flavin reductase (NADH): BYI23_A013770, BYI23_B005870.
2-Hydroxycyclohexane-1-carbonyl-CoA <=> 2-Oxocyclohexane-1-carbonyl-CoA. 2-Hydroxycyclohexane-1-carbonyl-CoA + NAD+ <=> 2-Oxocyclohexane-1-carbonyl-CoA + NADH + H+ (R05582, EC 1.1.1.-). Catalysed by 2-hydroxycyclohexanecarboxyl-CoA dehydrogenase: BYI23_D006200.
L-Ribulose 5-phosphate <=> D-Xylulose 5-phosphate (R05850, EC 5.1.3.4). Catalysed by L-ribulose-5-phosphate 4-epimerase: BYI23_D008270.
Uracil <=> (Z)-3-Ureidoacrylate peracid. Uracil + Reduced FMN + Oxygen <=> (Z)-3-Ureidoacrylate peracid + FMN (R09936, EC 1.14.99.46). Catalysed by flavin reductase: BYI23_C001730.
3-Aminopropanal <=> beta-Alanine. 3-Aminopropanal + NAD+ + H2O <=> beta-Alanine + NADH + H+ (R00904, EC 1.2.1.3). Catalysed by aldehyde dehydrogenase (NAD+): BYI23_A020160, badh, BYI23_B010500, BYI23_C009260, BYI23_C009740, BYI23_C010710, BYI23_C012180, BYI23_C012780, BYI23_D005810, BYI23_E003810.
8-Amino-7-(carboxyamino)nonanoate <=> Dethiobiotin. 8-Amino-7-(carboxyamino)nonanoate + ATP <=> Dethiobiotin + ADP + Orthophosphate (R12934, EC 6.3.3.3). Catalysed by dethiobiotin synthetase: BYI23_A000790.
CDP-4-dehydro-6-deoxy-D-glucose <=> CDP-4-dehydro-3,6-dideoxy-D-glucose. CDP-4-dehydro-3,6-dideoxy-D-glucose + NAD+ + H2O <=> CDP-4-dehydro-6-deoxy-D-glucose + NADH + H+ (R03391, EC 1.17.1.1). Catalysed by CDP-4-dehydro-6-deoxyglucose reductase, E3: BYI23_A005640, BYI23_D010440.
CDP-4-dehydro-6-deoxy-D-glucose <=> CDP-4-dehydro-3,6-dideoxy-D-glucose. CDP-4-dehydro-3,6-dideoxy-D-glucose + NADP+ + H2O <=> CDP-4-dehydro-6-deoxy-D-glucose + NADPH + H+ (R03392, EC 1.17.1.1). Catalysed by CDP-4-dehydro-6-deoxyglucose reductase, E3: BYI23_A005640, BYI23_D010440.
L-Histidine <=> Hercynine. L-Histidine + 3 S-Adenosyl-L-methionine + H+ <=> Hercynine + 3 S-Adenosyl-L-homocysteine (R01169, EC 2.1.1.44). Catalysed by L-histidine Nalpha-methyltransferase: BYI23_B013950.
1D-myo-Inositol 3-phosphate <=> myo-Inositol. 1D-myo-Inositol 3-phosphate + H2O <=> myo-Inositol + Orthophosphate (R01187, EC 3.1.3.25). Catalysed by myo-inositol-1(or 4)-monophosphatase: BYI23_A017410.
N4-Acetylaminobutanal <=> 4-Acetamidobutanoate. N4-Acetylaminobutanal + NAD+ + H2O <=> 4-Acetamidobutanoate + NADH + H+ (R05050, EC 1.2.1.3). Catalysed by aldehyde dehydrogenase (NAD+): BYI23_A020160, badh, BYI23_B010500, BYI23_C009260, BYI23_C009740, BYI23_C010710, BYI23_C012180, BYI23_C012780, BYI23_D005810, BYI23_E003810.
(S)-Malate <=> Pyruvate + CO2. (S)-Malate + NADP+ <=> Pyruvate + CO2 + NADPH + H+ (R00216, EC 1.1.1.40). Catalysed by malate dehydrogenase (oxaloacetate-decarboxylating)(NADP+): BYI23_A022170, BYI23_A024770, BYI23_C001750, BYI23_C006620.
Sulfate <=> Adenylyl sulfate. ATP + Sulfate <=> Diphosphate + Adenylyl sulfate (R00529, EC 2.7.7.4). Catalysed by sulfate adenylyltransferase subunit 1: BYI23_A005770; sulfate adenylyltransferase subunit 2: BYI23_A005760.
3'-Phosphoadenylyl sulfate <=> Sulfite. Thioredoxin + 3'-Phosphoadenylyl sulfate <=> Thioredoxin disulfide + Sulfite + Adenosine 3',5'-bisphosphate (R02021, EC 1.8.4.8). Catalysed by phosphoadenosine phosphosulfate reductase: BYI23_A005750.
Sulfite <=> Hydrogen sulfide. Hydrogen sulfide + 3 NADP+ + 3 H2O <=> Sulfite + 3 NADPH + 3 H+ (R00858, EC 1.8.1.2). Catalysed by sulfite reductase (NADPH) hemoprotein beta-component: BYI23_A005730, BYI23_B008740.
1-Acyl-sn-glycerol 3-phosphate <=> Phosphatidate. Phosphatidate + CoA <=> 1-Acyl-sn-glycerol 3-phosphate + Acyl-CoA (R02241, EC 2.3.1.51). Catalysed by 1-acyl-sn-glycerol-3-phosphate acyltransferase: BYI23_A003950, BYI23_A020900, BYI23_B009370.
(S)-1-Pyrroline-5-carboxylate <=> L-Proline. L-Proline + NAD+ <=> (S)-1-Pyrroline-5-carboxylate + NADH + H+ (R01248, EC 1.5.1.2). Catalysed by pyrroline-5-carboxylate reductase: BYI23_A003680, BYI23_D006600.
N6-Hydroxy-L-lysine <=> N6-Acetyl-N6-hydroxy-L-lysine. Acetyl-CoA + N6-Hydroxy-L-lysine <=> CoA + N6-Acetyl-N6-hydroxy-L-lysine (R03168, EC 2.3.1.102). Catalysed by acetyl CoA:N6-hydroxylysine acetyl transferase: BYI23_D009280.
Prephenate <=> 3-(4-Hydroxyphenyl)pyruvate. Prephenate + NAD+ <=> 3-(4-Hydroxyphenyl)pyruvate + CO2 + NADH + H+ (R01728, EC 1.3.1.12). Catalysed by prephenate dehydrogenase: BYI23_A019890.
Prephenate <=> L-Arogenate. Oxaloacetate + L-Arogenate <=> L-Aspartate + Prephenate (R01731, EC 2.6.1.57). Catalysed by aromatic-amino-acid transaminase: BYI23_A009130, BYI23_D002020, BYI23_D013220.
Toluene <=> Benzyl alcohol. Benzyl alcohol + 2 Oxidized ferredoxin + H2O <=> Toluene + Oxygen + 2 Reduced ferredoxin + 2 H+ (R02550, EC 1.14.15.26, 1.14.13.-). Catalysed by toluene monooxygenase electron transfer component: BYI23_D008210.
Benzaldehyde <=> Benzoate. Benzaldehyde + NAD+ + H2O <=> Benzoate + NADH + H+ (R01419, EC 1.2.1.28). Catalysed by benzaldehyde dehydrogenase (NAD): BYI23_D002220.
